Path2Models BMID000000142687: Starch and sucrose metabolism
Organism: Streptococcus equi subsp. zooepidemicus (strain ATCC 35246 / C74-63)
20 reactions and 21 genes.
The model assigns no subsystems; reactions are grouped by the KEGG pathway of their KEGG reaction, so a group may be only a fragment of its pathway. Arrows are two-way because the pipeline did not curate directions.

- beta-D-fructofuranose 6-phosphate(2-) <=> alpha-D-glucose 6-phosphate(2-) in the intracellular. alpha-D-Glucose 6-phosphate ketol-isomerase (EC 5.3.1.9), encoded by SeseC_00235.
- alpha-D-glucose 6-phosphate(2-) <=> alpha-D-glucose 1-phosphate(2-) in the intracellular. alpha-D-Glucose 1-phosphate 1,6-phosphomutase (EC 5.4.2.10, 5.4.2.2, 5.4.2.5, 5.4.2.6, 5.4.2.8), encoded by SeseC_01237.
- H(+) + diphosphate(3-) + UDP-D-glucose(2-) <=> H(+) + UTP (3-) + alpha-D-glucose 1-phosphate(2-) in the intracellular. UTP:alpha-D-glucose-1-phosphate uridylyltransferase (EC 2.7.7.9), encoded by SeseC_00233 or SeseC_00255.
- H(+) + ATP + alpha-D-glucose 1-phosphate(2-) <=> diphosphate(3-) + ADP-D-glucose in the intracellular. ATP:alpha-D-glucose-1-phosphate adenylyltransferase (EC 2.7.7.27), encoded by SeseC_01059 or SeseC_01060.
- linear maltodextrin + ADP <=> ADP-D-glucose + linear maltodextrin in the intracellular. ADP-glucose:1,4-alpha-D-glucan 4-alpha-D-glucosyltransferase (EC 2.4.1.21), encoded by SeseC_01061.
- linear maltodextrin <=> starch in the intracellular. 1,4-alpha-D-Glucan:1,4-alpha-D-glucan 6-alpha-D-(1,4-alpha-D-glucano)-transferase (EC 2.4.1.18), encoded by SeseC_01057.
- starch <=> starch + H2O in the intracellular. 1,4-alpha-D-Glucan glucanohydrolase (EC 3.2.1.1), encoded by SeseC_01821 or SeseC_02326.
- linear maltodextrin + alpha-D-glucose 1-phosphate(2-) <=> starch + phosphate in the intracellular. 1,4-alpha-D-Glucan:orthophosphate alpha-D-glucosyltransferase (EC 2.4.1.1), encoded by SeseC_01062 or SeseC_01616.
- maltose <=> D-glucopyranose + linear maltodextrin in the intracellular. 1,4-alpha-D-Glucan:1,4-alpha-D-glucan 4-alpha-D-glycosyltransferase (EC 2.4.1.25), encoded by SeseC_01617.
- H(+) + alpha-D-glucose 6-phosphate(2-) + ADP <=> ATP + alpha-D-glucose in the intracellular. ATP:alpha-D-glucose 6-phosphotransferase (EC 2.7.1.1, 2.7.1.2), encoded by SeseC_00709.
- sucrose + H2O <=> beta-D-fructofuranose + alpha-D-glucose in the intracellular. sucrose alpha-glucohydrolase (EC 3.2.1.20, 3.2.1.21, 3.2.1.22, 3.2.1.26, 3.2.1.48), encoded by SeseC_00425.
- maltose + H2O <=> 2 alpha-D-glucose in the intracellular. maltose glucohydrolase (EC 3.2.1.20), encoded by SeseC_01617.
- H2O + alpha-D-glucose 6-phosphate(2-) <=> phosphate + alpha-D-glucose in the intracellular. alpha-D-Glucose 6-phosphate phosphohydrolase (EC 3.1.3.9), encoded by SeseC_00709.
- H(+) + ADP + beta-D-fructofuranose 6-phosphate(2-) <=> beta-D-fructofuranose + ATP in the intracellular. ATP:D-fructose 6-phosphotransferase (EC 2.7.1.1, 2.7.1.4), encoded by SeseC_00430.
- H2O + Sucrose 6-phosphate <=> beta-D-fructofuranose + alpha-D-glucose 6-phosphate(2-) in the intracellular. Sucrose 6-phosphate fructohydrolase (EC 3.2.1.26, 3.2.1.-), encoded by SeseC_00425.
- acceptor beta-D-glucuronoside + H2O <=> D-glucopyranuronate + a primary alcohol in the intracellular. beta-D-glucuronoside glucuronosohydrolase (EC 3.2.1.31), encoded by SeseC_00836.
- H2O + UDP-D-glucose(2-) + 2 NAD(+) <=> 3 H(+) + 2 NADH(2-) + UDP-alpha-D-glucuronate(3-) in the intracellular. UDP-glucose:NAD+ 6-oxidoreductase (EC 1.1.1.22), encoded by SeseC_00232.
- 2 H(+) + Sucrose 6-phosphate + Protein histidine <=> sucrose + Protein N(pi)-phospho-L-histidine in the intracellular. protein-Npi-phospho-L-histidine:sugar phosphotransferase (EC 2.7.1.69), encoded by SeseC_00426.
- 2 H(+) + alpha,alpha-trehalose 6-phosphate(2-) + Protein histidine <=> alpha,alpha-trehalose + Protein N(pi)-phospho-L-histidine in the intracellular. R02780 (EC 2.7.1.69), encoded by SeseC_00293 or SeseC_02421.
- 2 H(+) + maltose 6'-phosphate(2-) + Protein histidine <=> maltose + Protein N(pi)-phospho-L-histidine in the intracellular. Protein-N(pai)-phosphohistidine:sugar N(pai)-phosphotransferase (EC 2.7.1.69), encoded by SeseC_00293 or SeseC_02421.

Genes: SeseC_00235, SeseC_01237, SeseC_00709, SeseC_00836, SeseC_00233, SeseC_00255, SeseC_00232, SeseC_00430, SeseC_00425, SeseC_00426, SeseC_01059, SeseC_01060, SeseC_01057, SeseC_01821, SeseC_02326, SeseC_01062, SeseC_01616, SeseC_01617, SeseC_01061, SeseC_00293, SeseC_02421